Genome-scale metabolic model of Lipomyces starkeyi (LabFisUFV/lista-GEM): Ubiquinone and other terpenoid-quinone biosynthesis
Organism: an organism or community that the file does not name
5 reactions and 4 genes.

- 4-hydroxybenzoate + hexaprenyl diphosphate => 3-hexaprenyl-4-hydroxybenzoic acid + diphosphate in the mitochondrion. hydroxybenzoate octaprenyltransferase (EC 2.5.1.39), encoded by ODQ72446.1. Included by getModelFromHomology
- 2-oxoadipic acid + L-glutamate <=> 2-oxoglutarate + L-2-aminoadipate in the cytoplasm. 2-aminoadipate transaminase (EC 2.6.1.39, 2.6.1.57, 2.6.1.7), encoded by ODQ72953.1. Included by getModelFromHomology
- 2-oxoglutarate + L-phenylalanine <=> keto-phenylpyruvate + L-glutamate in the cytoplasm. phenylalanine transaminase (EC 2.6.1.39, 2.6.1.57), encoded by ODQ70471.1 or ODQ70511.1. Included by getModelFromHomology
- 3-(4-hydroxyphenyl)pyruvate + L-glutamate <=> 2-oxoglutarate + L-tyrosine in the cytoplasm. tyrosine transaminase (EC 2.6.1.39, 2.6.1.57), encoded by ODQ70471.1 or ODQ70511.1. Included by getModelFromHomology
- 2-oxoglutarate + L-tryptophan => indole-3-pyruvate + L-glutamate in the cytoplasm. tryptophan transaminase (EC 2.6.1.39, 2.6.1.57), encoded by ODQ70471.1 or ODQ70511.1. Included by getModelFromHomology